A KEGG organism pathway
Organism: Pseudoxanthomonas sp. JC1303
The steps and any description are KEGG's general ones. This genome's genes are matched to them by orthology.
Only part of this genome's gene assignments is listed here.

Reactions
Itaconate <=> Itaconyl-CoA. ATP + Itaconate + CoA <=> ADP + Orthophosphate + Itaconyl-CoA (R02404, EC 6.2.1.5). Catalysed by succinyl-CoA synthetase alpha subunit: sucD (ACORQU_02070); succinyl-CoA synthetase beta subunit: sucC (ACORQU_02075).

The pathway described above: C5-Branched dibasic acid metabolism - Pseudoxanthomonas sp. JC1303
KEGG pathway psjc00660
Class: Metabolism > Carbohydrate metabolism
